NAD de novo biosynthesis IV (anaerobic) in Ectocarpus
Subsystem of 16bestgem Ectocarpus sp6 SP, a genome-scale metabolic model of Ectocarpus. It holds 6 reactions and 9 genes.

1. L-aspartate : fumarate oxidoreductase (deaminating) (RXN-9772)
   L-aspartate + fumarate → H+ + 2-iminosuccinate + succinate  (cytosol)
   Genes: Ecto_sp6_S_contig6_14709_1

2. quinolinate synthase (QUINOLINATE-SYNTHA-RXN)
   2-iminosuccinate + glycerone phosphate → quinolinate + 2 H2O + phosphate  (cytosol)
   Genes: Ecto_sp6_S_contig42_12046_1

3. Nicotinate-nucleotide:pyrophosphate phosphoribosyltransferase (QUINOPRIBOTRANS-RXN)
   5-phospho-α-D-ribose 1-diphosphate + quinolinate + 2 H+ → β-nicotinate D-ribonucleotide + diphosphate + CO2  (cytosol)
   Genes: (Ecto_sp6_S_contig3_8855_1 and Ecto_sp6_S_contig263_8068_1) or (Ecto_sp6_S_contig3_8951_1)

4. ATP:nicotinamide-nucleotide adenylyltransferase (NICONUCADENYLYLTRAN-RXN)
   β-nicotinate D-ribonucleotide + ATP + H+ → nicotinate adenine dinucleotide + diphosphate  (cytosol)
   Genes: (Ecto_sp6_S_contig25_7593_1) or (Ecto_sp6_S_contig51_13655_1) or (Ecto_sp6_S_contig100_743_1)

5. Deamido-NAD+:L-glutamine amido-ligase (AMP-forming) (NAD-SYNTH-GLN-RXN)
   ATP + nicotinate adenine dinucleotide + L-glutamine + H2O → H+ + L-glutamate + AMP + diphosphate + NAD+  (cytosol)
   Genes: Ecto_sp6_S_contig9_18245_1

6. NAD+ synthase (NAD-SYNTH-NH3-RXN)
   ammonium + ATP + nicotinate adenine dinucleotide → H+ + AMP + diphosphate + NAD+  (cytosol)
   Genes: Ecto_sp6_S_contig9_18245_1

Genes: Ecto_sp6_S_contig9_18245_1, Ecto_sp6_S_contig25_7593_1, Ecto_sp6_S_contig51_13655_1, Ecto_sp6_S_contig100_743_1, Ecto_sp6_S_contig42_12046_1, Ecto_sp6_S_contig3_8855_1, Ecto_sp6_S_contig263_8068_1, Ecto_sp6_S_contig3_8951_1, Ecto_sp6_S_contig6_14709_1